One subsystem of Gut microbiome atlas model msp_1747, a genome-scale metabolic model of Faecalicatena fissicatena (metagenomic species pangenome msp_1747): 4 reactions.
The model file names no subsystems; reactions are grouped by the subsystem or pathway that their identifiers have in BiGG, VMH, KEGG or MetaCyc, so a group may be only a fragment of its pathway.

1. alcophosphamide:NAD+ oxidoreductase, EC 1.1.1.1
   NADH + H+ + Aldophosphamide <=> NAD + Alcophosphamide  (cytosol)

2. 2-phenyl-1,3-propanediol monocarbamate:NAD+ oxidoreductase, EC 1.1.1.1
   NADH + H+ + 3-Carbamoyl-2-phenylpropionaldehyde => NAD + 2-Phenyl-1,3-propanediol monocarbamate  (cytosol)

3. 4-hydroxy-5-phenyltetrahydro-1,3-oxazin-2-one:NAD+ oxidoreductase, EC 1.1.1.1
   NADH + H+ + 5-Phenyl-1,3-oxazinane-2,4-dione => NAD + 4-Hydroxy-5-phenyltetrahydro-1,3-oxazin-2-one  (cytosol)

4. Monoethylglycinexylidide amidohydrolase, EC 3.1.1.1
   H2O + Monoethylglycinexylidide <=> H+ + 2,6-DMA + N-Ethylglycine  (cytosol)

Subsystem: Drug metabolism - cytochrome P450